Reactions with no subsystem in Marinomonas posidonica IVIA-Po-181 (part 2 of 2)
Subsystem of KBase model GCF_000214215.1, a genome-scale metabolic model of Marinomonas posidonica IVIA-Po-181. It holds 193 reactions and 175 genes.

- 15-methyl-3-hydroxy-hexa-decanoyl-ACP → H2O + 15-methyl-trans-hexa-dec-2-enoyl-ACP in the cytosol. 15-methyl-3-hydroxy-hexa-decanoyl-ACP hydro-lyase (EC 4.2.1.0), no gene assigned.
- NADH + H+ + 15-methyl-trans-hexa-dec-2-enoyl-ACP → NAD + 15-methyl-hexa-decanoyl-ACP in the cytosol. 15-methyl-trans-hexa-dec-2-enoyl-ACP:NAD+ oxidoreductase (A-specific) (EC 1.3.1.0), no gene assigned.
- NADPH + H+ + 4-methyl-3-oxo-pentanoyl-ACP ⇌ NADP + 4-methyl-3-hydroxy-pentanoyl-ACP in the cytosol. 4-methyl-3-oxo-pentanoyl-ACP:NADP+ oxidoreductase (EC 1.1.1.0), encoded by MAR181_RS16045 and MAR181_RS09475 and MAR181_RS06995 and MAR181_RS05200.
- NADPH + H+ + 4-methyl-3-oxo-hexanoyl-ACP ⇌ NADP + 4-methyl-3-hydroxy-hexanoyl-ACP in the cytosol. 4-methyl-3-oxo-hexanoyl-ACP:NADP+ oxidoreductase (EC 1.1.1.0), encoded by MAR181_RS16045 and MAR181_RS09475 and MAR181_RS06995 and MAR181_RS05200.
- 4-methyl-3-hydroxy-hexanoyl-ACP → H2O + 4-methyl-trans-hex-2-enoyl-ACP in the cytosol. 4-methyl-3-hydroxy-hexanoyl-ACP hydro-lyase (EC 4.2.1.0), no gene assigned.
- NADPH + H+ + 4-methyl-trans-hex-2-enoyl-ACP → NADP + 4-methyl-hexanoyl-ACP in the cytosol. 4-methyl-trans-hex-2-enoyl-ACP:NADP+ oxidoreductase (A-specific) (EC 1.3.1.0), no gene assigned.
- Malonyl-acyl-carrierprotein- + 4-methyl-hexanoyl-ACP → CO2 + ACP + 6-methyl-3-oxo-octanoyl-ACP in the cytosol. 4-methyl-hexanoyl-ACP:malonyl-[acyl-carrier-protein] C-acyltransferase (decarboxylating) (EC 2.3.1.0), encoded by MAR181_RS00110 and MAR181_RS09465 and MAR181_RS09350 and MAR181_RS03895.
- NADPH + H+ + 6-methyl-3-oxo-octanoyl-ACP ⇌ NADP + 6-methyl-3-hydroxy-octanoyl-ACP in the cytosol. 6-methyl-3-oxo-octanoyl-ACP:NADP+ oxidoreductase (EC 1.1.1.0), encoded by MAR181_RS16045 and MAR181_RS09475 and MAR181_RS06995 and MAR181_RS05200.
- 6-methyl-3-hydroxy-octanoyl-ACP → H2O + 6-methyl-trans-oct-2-enoyl-ACP in the cytosol. 6-methyl-3-hydroxy-octanoyl-ACP hydro-lyase (EC 4.2.1.0), no gene assigned.
- NADH + H+ + 6-methyl-trans-oct-2-enoyl-ACP → NAD + 6-methyl-octanoyl-ACP in the cytosol. 6-methyl-trans-oct-2-enoyl-ACP:NAD+ oxidoreductase (A-specific) (EC 1.3.1.0), no gene assigned.
- Malonyl-acyl-carrierprotein- + 6-methyl-octanoyl-ACP → CO2 + ACP + 8-methyl-3-oxo-decanoyl-ACP in the cytosol. 6-methyl-octanoyl-ACP:malonyl-[acyl-carrier-protein] C-acyltransferase (decarboxylating) (EC 2.3.1.0), encoded by MAR181_RS09465 and MAR181_RS03895 and MAR181_RS09350 and MAR181_RS00110.
- NADPH + H+ + 8-methyl-3-oxo-decanoyl-ACP ⇌ NADP + 8-methyl-3-hydroxy-decanoyl-ACP in the cytosol. 8-methyl-3-oxo-decanoyl-ACP:NADP+ oxidoreductase (EC 1.1.1.0), encoded by MAR181_RS16045 and MAR181_RS09475 and MAR181_RS06995 and MAR181_RS05200.
- 8-methyl-3-hydroxy-decanoyl-ACP → H2O + 8-methyl-trans-dec-2-enoyl-ACP in the cytosol. 8-methyl-3-hydroxy-decanoyl-ACP hydro-lyase (EC 4.2.1.0), no gene assigned.
- NADH + H+ + 8-methyl-trans-dec-2-enoyl-ACP → NAD + 8-methyl-decanoyl-ACP in the cytosol. 8-methyl-trans-dec-2-enoyl-ACP:NAD+ oxidoreductase (A-specific) (EC 1.3.1.0), no gene assigned.
- Malonyl-acyl-carrierprotein- + 8-methyl-decanoyl-ACP → CO2 + ACP + 10-methyl-3-oxo-dodecanoyl-ACP in the cytosol. 8-methyl-decanoyl-ACP:malonyl-[acyl-carrier-protein] C-acyltransferase (decarboxylating) (EC 2.3.1.0), encoded by MAR181_RS09465 and MAR181_RS03895 and MAR181_RS09350 and MAR181_RS00110.
- NADPH + H+ + 10-methyl-3-oxo-dodecanoyl-ACP ⇌ NADP + 10-methyl-3-hydroxy-dodecanoyl-ACP in the cytosol. 10-methyl-3-oxo-dodecanoyl-ACP:NADP+ oxidoreductase (EC 1.1.1.0), encoded by MAR181_RS16045 and MAR181_RS09475 and MAR181_RS06995 and MAR181_RS05200.
- 10-methyl-3-hydroxy-dodecanoyl-ACP → H2O + 10-methyl-trans-dodec-2-enoyl-ACP in the cytosol. 10-methyl-3-hydroxy-dodecanoyl-ACP hydro-lyase (EC 4.2.1.0), no gene assigned.
- NADH + H+ + 10-methyl-trans-dodec-2-enoyl-ACP → NAD + 10-methyl-dodecanoyl-ACP in the cytosol. 10-methyl-trans-dodec-2-enoyl-ACP:NAD+ oxidoreductase (A-specific) (EC 1.3.1.0), no gene assigned.
- Malonyl-acyl-carrierprotein- + 10-methyl-dodecanoyl-ACP → CO2 + ACP + 12-methyl-3-oxo-tetra-decanoyl-ACP in the cytosol. 10-methyl-dodecanoyl-ACP:malonyl-[acyl-carrier-protein] C-acyltransferase (decarboxylating) (EC 2.3.1.0), encoded by MAR181_RS03895 and MAR181_RS09350 and MAR181_RS00110 and MAR181_RS09465.
- NADPH + H+ + 12-methyl-3-oxo-tetra-decanoyl-ACP ⇌ NADP + 12-methyl-3-hydroxy-tetra-decanoyl-ACP in the cytosol. 12-methyl-3-oxo-tetra-decanoyl-ACP:NADP+ oxidoreductase (EC 1.1.1.0), encoded by MAR181_RS16045 and MAR181_RS09475 and MAR181_RS06995 and MAR181_RS05200.
- 12-methyl-3-hydroxy-tetra-decanoyl-ACP → H2O + 12-methyl-trans-tetra-dec-2-enoyl-ACP in the cytosol. 12-methyl-3-hydroxy-tetra-decanoyl-ACP hydro-lyase (EC 4.2.1.0), no gene assigned.
- NADH + H+ + 12-methyl-trans-tetra-dec-2-enoyl-ACP → NAD + 12-methyl-tetra-decanoyl-ACP in the cytosol. 12-methyl-trans-tetra-dec-2-enoyl-ACP:NAD+ oxidoreductase (A-specific) (EC 1.3.1.0), no gene assigned.
- Malonyl-acyl-carrierprotein- + 12-methyl-tetra-decanoyl-ACP → CO2 + ACP + 14-methyl-3-oxo-hexa-decanoyl-ACP in the cytosol. 12-methyl-tetra-decanoyl-ACP:malonyl-[acyl-carrier-protein] C-acyltransferase (decarboxylating) (EC 2.3.1.0), encoded by MAR181_RS00110 and MAR181_RS09465 and MAR181_RS09350 and MAR181_RS03895.
- NADPH + H+ + 14-methyl-3-oxo-hexa-decanoyl-ACP ⇌ NADP + 14-methyl-3-hydroxy-hexa-decanoyl-ACP in the cytosol. 14-methyl-3-oxo-hexa-decanoyl-ACP:NADP+ oxidoreductase (EC 1.1.1.0), encoded by MAR181_RS09475 and MAR181_RS16045 and MAR181_RS05200 and MAR181_RS06995.
- 14-methyl-3-hydroxy-hexa-decanoyl-ACP → H2O + 14-methyl-trans-hexa-dec-2-enoyl-ACP in the cytosol. 14-methyl-3-hydroxy-hexa-decanoyl-ACP hydro-lyase (EC 4.2.1.0), no gene assigned.
- NADH + H+ + 14-methyl-trans-hexa-dec-2-enoyl-ACP → NAD + 14-methyl-hexa-decanoyl-ACP in the cytosol. 14-methyl-trans-hexa-dec-2-enoyl-ACP:NAD+ oxidoreductase (A-specific) (EC 1.3.1.0), no gene assigned.
- Citrate ⇌ Isocitrate in the cytosol. citrate hydroxymutase (EC 4.2.1.3), encoded by MAR181_RS09640.
- H2O + Cyanate → Carbamate in the cytosol. carbamate hydro-lyase (EC 4.2.1.104), encoded by MAR181_RS06520.
- → DNA replication in the cytosol. DNA replication, encoded by MAR181_RS05790 and MAR181_RS06240 and MAR181_RS07755 and MAR181_RS13330 and MAR181_RS00015 and MAR181_RS08665 and MAR181_RS04340 and MAR181_RS17860 and MAR181_RS14400 and MAR181_RS09560 and MAR181_RS00010 and MAR181_RS16890 and MAR181_RS16365 and MAR181_RS07985 and MAR181_RS00025 and MAR181_RS06130 and MAR181_RS14105.
- Isopentenyldiphosphate + all-trans-Heptaprenyl diphosphate → PPi + H+ + Farnesylfarnesylgeraniol in the cytosol. rxn12008 (EC 2.5.1.-), encoded by MAR181_RS16790.
- H2O + gly-asp-L ⇌ Glycine + L-Aspartate in the cytosol. aminopeptidase (EC 3.4.13.18), encoded by MAR181_RS13410 or MAR181_RS01550 or MAR181_RS09310 or MAR181_RS08250 or MAR181_RS16225.
- H2O + Gly-Phe ⇌ Glycine + L-Phenylalanine in the cytosol. Gly-Phe aminopeptidase (EC 3.4.11.2), encoded by MAR181_RS13410 or MAR181_RS01550 or MAR181_RS09310 or MAR181_RS08250 or MAR181_RS16225.
- H2O + L-alanylglycine ⇌ Glycine + L-Alanine in the cytosol. aminopeptidase (EC 3.4.13.18), encoded by MAR181_RS13410 or MAR181_RS01550 or MAR181_RS09310 or MAR181_RS08250 or MAR181_RS16225.
- H2O + Gly-Tyr ⇌ Glycine + L-Tyrosine in the cytosol. Gly-Try aminopeptidase (EC 3.4.11.2), encoded by MAR181_RS13410 or MAR181_RS01550 or MAR181_RS09310 or MAR181_RS08250 or MAR181_RS16225.
- H2O + Gly-Gln ⇌ Glycine + L-Glutamine in the cytosol. aminopeptidase (EC 3.4.13.18), encoded by MAR181_RS13410 or MAR181_RS01550 or MAR181_RS09310 or MAR181_RS08250 or MAR181_RS16225.
- H2O + Gly-Cys ⇌ Glycine + L-Cysteine in the cytosol. Gly-Cys aminopeptidase (EC 3.4.11.2), encoded by MAR181_RS13410 or MAR181_RS01550 or MAR181_RS09310 or MAR181_RS08250 or MAR181_RS16225.
- H2O + gly-glu-L ⇌ L-Glutamate + Glycine in the cytosol. methionyl aminopeptidase, encoded by MAR181_RS13410 or MAR181_RS01550 or MAR181_RS09310 or MAR181_RS08250 or MAR181_RS16225.
- ATP + L-Glutamate + 10-Formyltetrahydrofolate → ADP + Phosphate + H+ + 10-Formyl-THF-L-glutamate in the cytosol. 10-Formyltetrahydrofolate:L-glutamate ligase (ADP-forming) (EC 6.3.2.12, 6.3.2.17), encoded by MAR181_RS08160.
- H2O + ala-L-glu-L ⇌ L-Glutamate + L-Alanine in the cytosol. methionyl aminopeptidase, encoded by MAR181_RS13410 or MAR181_RS01550 or MAR181_RS09310 or MAR181_RS08250 or MAR181_RS16225.
- 2-Oxoglutarate + 4-Hydroxy-L-glutamate ⇌ L-Glutamate + 4-Hydroxy-2-oxoglutarate in the cytosol. 4-Hydroxy-L-glutamate:2-oxoglutarate aminotransferase (EC 2.6.1.23), encoded by MAR181_RS04560 and MAR181_RS10355 and MAR181_RS17870 and MAR181_RS14095.
- L-Glutamate + H+ + L-3-Cyanoalanine → H2O + CO2 + gamma-Glutamyl-3-aminopropiononitrile in the cytosol. gamma-glutamyltranspeptidase family protein (EC 2.3.2.2), encoded by MAR181_RS15775.
- H2O + ala-L-Thr-L ⇌ L-Alanine + L-Threonine in the cytosol. methionyl aminopeptidase, encoded by MAR181_RS13410 or MAR181_RS01550 or MAR181_RS09310 or MAR181_RS08250 or MAR181_RS16225.
- H2O + Ala-Gln ⇌ L-Alanine + L-Glutamine in the cytosol. aminopeptidase (EC 3.4.13.18), encoded by MAR181_RS13410 or MAR181_RS01550 or MAR181_RS09310 or MAR181_RS08250 or MAR181_RS16225.
- H2O + ala-L-asp-L ⇌ L-Alanine + L-Aspartate in the cytosol. aminopeptidase (EC 3.4.13.18), encoded by MAR181_RS13410 or MAR181_RS01550 or MAR181_RS09310 or MAR181_RS08250 or MAR181_RS16225.
- H2O + Ala-His ⇌ L-Alanine + L-Histidine in the cytosol. aminopeptidase (EC 3.4.13.18), encoded by MAR181_RS13410 or MAR181_RS01550 or MAR181_RS09310 or MAR181_RS08250 or MAR181_RS16225.
- H2O + H+ + met-L-ala-L ⇌ L-Alanine + L-Methionine in the cytosol. methionyl aminopeptidase, encoded by MAR181_RS13410 or MAR181_RS01550 or MAR181_RS09310 or MAR181_RS08250 or MAR181_RS16225.
- H2O + Gly-Met ⇌ Glycine + L-Methionine in the cytosol. aminopeptidase (EC 3.4.13.18), encoded by MAR181_RS13410 or MAR181_RS01550 or MAR181_RS09310 or MAR181_RS08250 or MAR181_RS16225.
- H2O + Gly-Leu ⇌ Glycine + L-Leucine in the cytosol. Gly-Leu aminopeptidase (EC 3.4.11.2), encoded by MAR181_RS13410 or MAR181_RS01550 or MAR181_RS09310 or MAR181_RS08250 or MAR181_RS16225.
- H2O + gly-asn-L ⇌ Glycine + L-Asparagine in the cytosol. methionyl aminopeptidase, encoded by MAR181_RS13410 or MAR181_RS01550 or MAR181_RS09310 or MAR181_RS08250 or MAR181_RS16225.
- Malonyl-acyl-carrierprotein- + 4-methyl-pentanoyl-ACP → CO2 + ACP + 6-methyl-3-oxo-heptanoyl-ACP in the cytosol. 4-methyl-pentanoyl-ACP:malonyl-[acyl-carrier-protein] C-acyltransferase (decarboxylating) (EC 2.3.1.0), encoded by MAR181_RS00110 and MAR181_RS09465 and MAR181_RS09350 and MAR181_RS03895.
- NADPH + H+ + 6-methyl-3-oxo-heptanoyl-ACP ⇌ NADP + 6-methyl-3-hydroxy-heptanoyl-ACP in the cytosol. 6-methyl-3-oxo-heptanoyl-ACP:NADP+ oxidoreductase (EC 1.1.1.0), encoded by MAR181_RS09475 and MAR181_RS16045 and MAR181_RS05200 and MAR181_RS06995.
- NAD + TTP ⇌ NADP + H+ + dTDP in the cytosol. NAD kinase (dTTP) (EC 2.7.1.23), encoded by MAR181_RS09330.
- H2O + gly-pro-L → Glycine + L-Proline in the cytosol. methionyl aminopeptidase, encoded by MAR181_RS13410 or MAR181_RS01550 or MAR181_RS09310 or MAR181_RS08250 or MAR181_RS16225.
- ATP + CoA + fa4 → PPi + AMP + fa4coa in the cytosol. FACOAL150(anteiso) (EC 6.2.1.3), encoded by MAR181_RS03750 and MAR181_RS12090 and MAR181_RS17515 and MAR181_RS11230.
- Malonyl-acyl-carrierprotein- + 6-methyl-heptanoyl-ACP → CO2 + ACP + 8-methyl-3-oxo-nonanoyl-ACP in the cytosol. 6-methyl-heptanoyl-ACP:malonyl-[acyl-carrier-protein] C-acyltransferase (decarboxylating) (EC 2.3.1.0), encoded by MAR181_RS09465 and MAR181_RS03895 and MAR181_RS09350 and MAR181_RS00110.
- NADPH + H+ + 8-methyl-3-oxo-nonanoyl-ACP ⇌ NADP + 8-methyl-3-hydroxy-nonanoyl-ACP in the cytosol. 8-methyl-3-oxo-nonanoyl-ACP:NADP+ oxidoreductase (EC 1.1.1.0), encoded by MAR181_RS16045 and MAR181_RS09475 and MAR181_RS06995 and MAR181_RS05200.
- ATP + H2CO3 + AIR → ADP + Phosphate + H+ + 5'-Phosphoribosyl-4-carboxy-5-aminoimidazole in the cytosol. NCAIR synthetase and NCAIR mutase, encoded by MAR181_RS14075 and MAR181_RS14070.
- Acetyl-CoA + Carboxybiotin-carboxyl-carrier protein → Malonyl-CoA + Holo-[carboxylase] in the cytosol. Acetyl-CoA:carbon-dioxide ligase (ADP-forming) (EC 6.4.1.2), encoded by MAR181_RS08155 and MAR181_RS13325.
- H+ + dATP + GMP ⇌ GDP + dADP in the cytosol. guanylate kinase (GMP:dATP), encoded by MAR181_RS17610.
- → RNA transcription in the cytosol. RNA transcription, encoded by MAR181_RS17995 and MAR181_RS14375 and MAR181_RS13545 and MAR181_RS17065 and MAR181_RS17070 and MAR181_RS14405 and MAR181_RS16910 and MAR181_RS03035 and MAR181_RS04360 and MAR181_RS14480.
- H2O + NAD + Aminoacetaldehyde → NADH + Glycine + 2 H+ in the cytosol. aldehyde dehydrogenase (aminoacetaldehyde, NAD), encoded by MAR181_RS00450 and MAR181_RS12095 and MAR181_RS17550 and MAR181_RS04870 and MAR181_RS12825 and MAR181_RS07580.
- H2O + Ala-Leu → L-Alanine + L-Leucine in the cytosol. aminopeptidase (EC 3.4.13.18), encoded by MAR181_RS13410 or MAR181_RS01550 or MAR181_RS09310 or MAR181_RS08250 or MAR181_RS16225.
- ATP + CoA + fa12 → PPi + AMP + fa12coa in the cytosol. FACOAL170(anteiso) (EC 6.2.1.3), encoded by MAR181_RS03750 and MAR181_RS17515 and MAR181_RS11230 and MAR181_RS12090.
- → Protein biosynthesis in the cytosol. Protein biosynthesis, encoded by MAR181_RS16785 and MAR181_RS07450 and MAR181_RS16360 and MAR181_RS05010 and MAR181_RS17005 and MAR181_RS16905 and MAR181_RS17035 and MAR181_RS16995 and MAR181_RS16745 and MAR181_RS07465 and MAR181_RS16950 and MAR181_RS11400 and MAR181_RS16985 and MAR181_RS15415 and MAR181_RS17040 and MAR181_RS16990 and MAR181_RS04045 and MAR181_RS07455 and MAR181_RS16780 and MAR181_RS05800 and MAR181_RS10165 and MAR181_RS16960 and MAR181_RS17075 and MAR181_RS13320 and MAR181_RS16920 and MAR181_RS03685 and MAR181_RS17055 and MAR181_RS13000 and MAR181_RS16930 and MAR181_RS03390 and MAR181_RS16945 and MAR181_RS16760 and MAR181_RS17060 and MAR181_RS15420 and MAR181_RS16915 and MAR181_RS12440 and MAR181_RS07460 and MAR181_RS17015 and MAR181_RS17030 and MAR181_RS14390 and MAR181_RS17025 and MAR181_RS10005 and MAR181_RS17080 and MAR181_RS16940 and MAR181_RS16965 and MAR181_RS16970 and MAR181_RS04040 and MAR181_RS01560 and MAR181_RS16925 and MAR181_RS07440 and MAR181_RS17000 and MAR181_RS17020 and MAR181_RS10170 and MAR181_RS09050 and MAR181_RS09580 and MAR181_RS13830 and MAR181_RS00080 and MAR181_RS04055 and MAR181_RS06495 and MAR181_RS17010 and MAR181_RS06500 and MAR181_RS16405 and MAR181_RS13405 and MAR181_RS16980 and MAR181_RS09490 and MAR181_RS16955 and MAR181_RS10160 and MAR181_RS10010 and MAR181_RS06030 and MAR181_RS03040 and MAR181_RS14460 and MAR181_RS17085 and MAR181_RS03025 and MAR181_RS16975.
- Malonyl-acyl-carrierprotein- + 12-methyl-tridecanoyl-ACP → CO2 + ACP + 14-methyl-3-oxo-pentadecanoyl-ACP in the cytosol. 12-methyl-tridecanoyl-ACP:malonyl-[acyl-carrier-protein] C-acyltransferase (decarboxylating) (EC 2.3.1.0), encoded by MAR181_RS00110 and MAR181_RS09465 and MAR181_RS09350 and MAR181_RS03895.
- NADPH + H+ + 14-methyl-3-oxo-pentadecanoyl-ACP ⇌ NADP + 14-methyl-3-hydroxy-pentadecanoyl-ACP in the cytosol. 14-methyl-3-oxo-pentadecanoyl-ACP:NADP+ oxidoreductase (EC 1.1.1.0), encoded by MAR181_RS16045 and MAR181_RS09475 and MAR181_RS06995 and MAR181_RS05200.
- H2O + Adenosine 3-5-bisphosphate → Phosphate + AMP in the cytosol. Adenosine 3',5'-bisphosphate 3'-phosphohydrolase (EC 3.1.3.7), encoded by MAR181_RS00100.
- ALCTT ⇌ 2-Oxo-3-hydroxyisovalerate in the cytosol. 2-Acetolactate methylmutase (EC 5.4.99.3), encoded by MAR181_RS15080.
- hexadecanoyl-acp + Malonyl-acyl-carrierprotein- → CO2 + ACP + 3-Oxooctodecanoyl-ACP in the cytosol. 3-Oxooctodecanoyl-ACP:malonyl-[acyl-carrier-protein] C-acyltransferase (decarboxylating) (EC 2.3.1.0), encoded by MAR181_RS00110 and MAR181_RS09465 and MAR181_RS09350 and MAR181_RS03895.
- NADPH + H+ + 3-Oxooctodecanoyl-ACP ⇌ NADP + 3-Hydroxyoctodecanoyl-ACP in the cytosol. 3-Hydroxyoctodecanoyl-ACP:NADP+ oxidoreductase (EC 1.1.1.0), encoded by MAR181_RS09475 and MAR181_RS16045 and MAR181_RS05200 and MAR181_RS06995.
- H2O + 5-Hydroxyisourate → CO2 + H+ + (R)-Allantoin in the cytosol. rxn04132, no gene assigned.
- D-mannose-6-phosphate ⇌ D-fructose-6-phosphate in the cytosol. D-mannose-6-phosphate aldose-ketose-isomerase (EC 5.3.1.8), encoded by MAR181_RS02440 and MAR181_RS03985.
- ATP + D-Fructose ⇌ ADP + H+ + D-fructose-6-phosphate in the cytosol. ATP:D-fructose 6-phosphotransferase (EC 2.7.1.1, 2.7.1.4), encoded by MAR181_RS17430.
- D-glucose-6-phosphate ⇌ D-fructose-6-phosphate in the cytosol. D-glucose-6-phosphate aldose-ketose-isomerase (EC 5.3.1.9), encoded by MAR181_RS01495.
- ATP + DKH ⇌ ADP + H+ + DKHP in the cytosol. ATP:5-dehydro-2-deoxy-D-gluconate 6-phosphotransferase, encoded by MAR181_RS11150 and MAR181_RS11135.
- ATP + CoA + fa1 → PPi + AMP + fa1coa in the cytosol. FACOAL140(ISO) (EC 6.2.1.3), encoded by MAR181_RS03750 and MAR181_RS12090 and MAR181_RS17515 and MAR181_RS11230.
- H2O + alpha-Methyl-D-glucoside ⇌ D-Glucose + Methanol in the cytosol. beta-glucosidase (methyl-alpha-D-glucoside) (EC 3.2.1.21), encoded by MAR181_RS15300 and MAR181_RS00715.
- D-Glucose ⇌ D-Fructose in the cytosol. D-glucose aldose-ketose-isomerase (EC 5.3.1.5), encoded by MAR181_RS10300.
- H2O + beta-Methylglucoside ⇌ D-Glucose + Methanol in the cytosol. beta-glucosidase (EC 3.2.1.21), encoded by MAR181_RS15300 and MAR181_RS00715.
- H+ + Glycerol-3-phosphate + Palmitoyl-CoA → CoA + 1-hexadecanoyl-sn-glycerol 3-phosphate in the cytosol. glycerol-3-phosphate: acyl-coa acyltransferase (16:0) (EC 2.3.1.15), encoded by MAR181_RS09485.
- Palmitoyl-CoA + 1-hexadecanoyl-sn-glycerol 3-phosphate → CoA + 1,2-dihexadecanoyl-sn-glycerol 3-phosphate in the cytosol. palmitoyl-1-acylglycerol-3-phosphate O-acyltransferase (EC 2.3.1.51), encoded by MAR181_RS01280 and MAR181_RS16810.
- 4a-Hydroxytetrahydrobiopterin ⇌ H2O + Dihydrobiopterin in the cytosol. 4a-hydroxytetrahydrobiopterin hydro-lyase (EC 4.2.1.96), encoded by MAR181_RS11735.
- ATP + CoA + fa11 → PPi + AMP + fa11coa in the cytosol. FACOAL170(ISO) (EC 6.2.1.3), encoded by MAR181_RS03750 and MAR181_RS12090 and MAR181_RS17515 and MAR181_RS11230.
- ATP + CoA + fa3 → PPi + AMP + fa3coa in the cytosol. FACOAL150(ISO) (EC 6.2.1.3), encoded by MAR181_RS03750 and MAR181_RS17515 and MAR181_RS11230 and MAR181_RS12090.
- NAD + Dihydrolipoamide ⇌ NADH + H+ + Lipoamide in the cytosol. Dihydrolipoamide:NAD+ oxidoreductase (EC 1.8.1.4), encoded by MAR181_RS00230 or MAR181_RS06430 or MAR181_RS00230.
- H2O + 5-Hydroxyisourate → CO2 + H+ + Allantoin in the cytosol. rxn04133, no gene assigned.
- H2O + NG,NG-Dimethyl-L-arginine → Citrulline + (CH3)2NH in the cytosol. Nomega,Nomega'-dimethyl-L-arginine dimethylamidohydrolase (EC 3.5.3.18), encoded by MAR181_RS16670.
- Malonyl-acyl-carrierprotein- + 8-methyl-nonanoyl-ACP → CO2 + ACP + 10-methyl-3-oxo-undecanoyl-ACP in the cytosol. 8-methyl-nonanoyl-ACP:malonyl-[acyl-carrier-protein] C-acyltransferase (decarboxylating) (EC 2.3.1.0), encoded by MAR181_RS03895 and MAR181_RS09350 and MAR181_RS00110 and MAR181_RS09465.
- NADPH + H+ + 10-methyl-3-oxo-undecanoyl-ACP ⇌ NADP + 10-methyl-3-hydroxy-undecanoyl-ACP in the cytosol. 10-methyl-3-oxo-undecanoyl-ACP:NADP+ oxidoreductase (EC 1.1.1.0), encoded by MAR181_RS16045 and MAR181_RS09475 and MAR181_RS06995 and MAR181_RS05200.
- NADP + Protein dithiol ⇌ NADPH + H+ + Protein disulfide in the cytosol. protein-dithiol:NADP+ oxidoreductase (EC 1.8.1.8), encoded by MAR181_RS05495.
- H2O + Cystathionine → NH3 + Pyruvate + Homocysteine in the cytosol. Cystathionine L-homocysteine-lyase (deaminating) (EC 4.4.1.8), encoded by MAR181_RS03825.
- TPP + ALCTT ⇌ Pyruvate + 2-Hydroxyethyl-ThPP in the cytosol. 2-Acetolactate pyruvate-lyase (carboxylating) (EC 2.2.1.6), encoded by MAR181_RS13180 and MAR181_RS13185.
- 2-Oxobutyrate + 2-Hydroxyethyl-ThPP ⇌ TPP + 2-Aceto-2-hydroxybutanoate in the cytosol. (S)-2-Aceto-2-hydroxybutanoate pyruvate-lyase (carboxylating) (EC 2.2.1.6), encoded by MAR181_RS13180 and MAR181_RS13185.
- Malonyl-acyl-carrierprotein- + 10-methyl-undecanoyl-ACP → CO2 + ACP + 12-methyl-3-oxo-tridecanoyl-ACP in the cytosol. 10-methyl-undecanoyl-ACP:malonyl-[acyl-carrier-protein] C-acyltransferase (decarboxylating) (EC 2.3.1.0), encoded by MAR181_RS09465 and MAR181_RS03895 and MAR181_RS09350 and MAR181_RS00110.
- NADPH + H+ + 12-methyl-3-oxo-tridecanoyl-ACP ⇌ NADP + 12-methyl-3-hydroxy-tridecanoyl-ACP in the cytosol. 12-methyl-3-oxo-tridecanoyl-ACP:NADP+ oxidoreductase (EC 1.1.1.0), encoded by MAR181_RS09475 and MAR181_RS16045 and MAR181_RS05200 and MAR181_RS06995.
- 2-Oxoglutarate + H+ + Isochorismate → CO2 + Pyruvate + SHCHC in the cytosol. menaquinone biosynthesis protein-related (EC 2.5.1.64, 4.1.1.71, 4.1.3.-), no gene assigned.
- O2 + 2-Octaprenyl-6-methoxyphenol → H2O + 2-Octaprenyl-6-methoxy-1,4-benzoquinone in the cytosol. 2-octaprenyl-6-methoxyphenol hydroxylase, no gene assigned.
- 2 Phosphatidylglycerol dioctadecanoyl → Glycerol + Stearoylcardiolipin (B. subtilis) in the cytosol. stearoyl-cardiolipin synthase, no gene assigned.
- H2O + trdox + Peptide-L-methionine ⇌ trdrd + Peptide-L-methionine (R)-S-oxide in the cytosol. peptide-methionine:thioredoxin-disulfide S-oxidoreductase (EC 1.8.4.12), encoded by MAR181_RS08580.
- H2O2 + trdrd → 2 H2O + trdox in the cytosol. hydrogen peroxide reductase (thioredoxin) (EC 1.11.1.-), encoded by MAR181_RS04745 and MAR181_RS03675 and MAR181_RS17875.
- S-Adenosyl-L-methionine + Putrescine → CO2 + 5-Methylthioadenosine + Spermidine in the cytosol. Spermidine synthase, no gene assigned.
- H+ + 5-Methylthioadenosine + L-Homoserine → H2O + S-Adenosyl-L-methionine in the cytosol. S-Adenosyl-L-methionine hydrolase (EC 3.3.1.2), no gene assigned.